Butanoate metabolism in Mycoplasma dispar ATCC 27140
Subsystem of EMBL GEMs Mycoplasma dispar ATCC 27140, a genome-scale metabolic model of Mycoplasma dispar ATCC 27140. It holds 3 reactions and 1 gene.
The model file names no subsystems; reactions are grouped by the subsystem or pathway that their identifiers have in BiGG, VMH, KEGG or MetaCyc, so a group may be only a fragment of its pathway.

reaction | equation | compartment | EC | gene rule | PMID
BUTKr: Butyrate kinase | ATP + Butyrate (n-C4:0) -> ADP + Butanoyl phosphate | cytosol | 2.7.2.7 | - | -
PBUTT: Phosphate butyryltransferase | Butanoyl-CoA + Phosphate <-> CoA + Butanoyl phosphate | cytosol | 2.3.1.19 | WP_044635436.1 | -
HCO3E: HCO3 equilibration reaction | CO2 + H2O <-> H+ + Bicarbonate | cytosol | 4.2.1.1 | none (spontaneous) | -